One subsystem of lane122s000720_shovill (franciscozorrilla/soil_auxo), a genome-scale metabolic model of an organism or community that the file does not name: 6 reactions and 2 genes.
The model file names no subsystems; reactions are grouped by the subsystem or pathway that their identifiers have in BiGG, VMH, KEGG or MetaCyc, so a group may be only a fragment of its pathway.

- 4-Hydroxyphenylacetate + FADH2 + O2 → 3-4-Dihydroxyphenylacetate + FAD + H2O in the cytosol. 4 hydroxyphenylacetate 3 monooxygenase FADH2 (EC 1.14.14.9), encoded by contig00001_1024.
- 3-4-Dihydroxyphenylacetate + O2 → 2-Hydroxy-5-carboxymethylmuconate-Semialdehyde + H+ in the cytosol. 3 4 dihydroxyphenylacetate 2 3 dioxygenase (EC 1.13.11.15), no gene assigned.
- 2-Hydroxy-5-carboxymethylmuconate-Semialdehyde + H2O + NAD+ → 5-Carboxymethyl-2-hydroxymuconate + 2 H+ + NADH in the cytosol. 4 carboxy 2 hydroxymuconate 6 semialdehyde dehydrogenase (EC 1.1.1.312, 1.2.1.60), no gene assigned.
- 5-Carboxymethyl-2-hydroxymuconate → 5-Carboxy-2-oxohept-3-enedioate in the cytosol. 5 carboxymethyl 2 hydroxymuconate delta isomerase (EC 5.3.3.10), no gene assigned.
- 5-Carboxy-2-oxohept-3-enedioate + H+ → 2-Hydroxyhepta-2-4-dienedioate + CO2 in the cytosol. 5 carboxy 2 oxohept 3 enedioate decarboxylation, encoded by contig00001_193.
- 4-Hydroxyphenylacetate + H+ + NADH + O2 → 3-4-Dihydroxyphenylacetate + H2O + NAD+ in the cytosol. 4 hydroxyphenylacetate 3 monooxygenase nadh (EC 1.14.14.9), encoded by contig00001_1024.

Genes: contig00001_1024, contig00001_193

Subsystem: 4 hydroxyphenylacetate catabolism